1034347.3 (emmamglass/ProbioticsAndWomensHealth): Glycolysis / Gluconeogenesis
Organism: Robertmurraya massiliosenegalensis JC6
31 reactions and 74 genes.
The model file names no subsystems; reactions are grouped by the subsystem or pathway that their identifiers have in BiGG, VMH, KEGG or MetaCyc, so a group may be only a fragment of its pathway.
The model names genes by KEGG entries, such as nmk:CHR53_23105. These are probably homologs, not this organism's own genes.

reaction | equation | compartment | EC | gene rule | PMID
rxn35234_c: 2-Phospho-D-glycerate 2,3-phosphomutase | 3-Phosphoglycerate <-> 2-Phospho-D-glycerate | cytosol | 5.4.2.1, 5.4.2.11, 5.4.2.12 | nmk:CHR53_23105 or pir:VN12_22025 or vhl:BME96_06375 | -
rxn37953_c: 14-3-2-protein | 2-Phospho-D-glycerate <-> H2O + Phosphoenolpyruvate | cytosol | 4.2.1.11 | bif:N288_21585 | -
rxn35242_c: ATP:pyruvate 2-O-phosphotransferase | ADP + Phosphoenolpyruvate + H+ <-> ATP + Pyruvate | cytosol | 2.7.1.40 | bon:A361_22210 | -
rxn35453_c: pyruvate synthase | CoA + Pyruvate + 2 Oxidizedferredoxin <-> CO2 + Acetyl-CoA + H+ + 2 Reducedferredoxin | cytosol | 1.2.7.-, 1.2.7.1 | bon:A361_10110 or bacq:DOE78_08585 or gst:HW35_15660 or bacq:DOE78_06990 or dti:Desti_2542 | -
rxn38077_c: DIHYDLIPACETRANS-RXN | Dihydrolipoamide + Acetyl-CoA <-> S-Acetyldihydrolipoamide + CoA | cytosol | 2.3.1.12 | bon:A361_08800 or vmo:VMUT_1161 | -
rxn34254_c: 2-(alpha-Hydroxyethyl)thiamine diphosphate:lipoamide | Lipoamide + 2-Hydroxyethyl-ThPP <-> TPP + S-Acetyldihydrolipoamide | cytosol | 1.2.4.1 | scf:Spaf_1063 or bon:A361_08790 or bon:A361_08795 or mox:DAMO_1597 | -
rxn31361_c: pyruvate dehydrogenase E1 component alpha subunit | Pyruvate + TPP + H+ -> CO2 + 2-Hydroxyethyl-ThPP | cytosol | 1.2.4.1, 2.2.1.6, 4.1.1.1 | baci:B1NLA3E_16880 or scf:Spaf_1063 or sti:Sthe_0507 or bon:A361_08790 or bon:A361_08795 or mox:DAMO_1597 or bon:A361_21880 | -
rxn34240_c: (S)-Lactate:NAD+ oxidoreductase | L-Lactate + NAD <-> NADH + Pyruvate + H+ | cytosol | 1.1.1.27 | bacq:DOE78_17150 | -
rxn35519_c: ATP:oxaloacetate carboxy-lyase (transphosphorylating) | ATP + Oxaloacetate <-> ADP + CO2 + Phosphoenolpyruvate | cytosol | 4.1.1.49 | bmet:BMMGA3_13575 | -
rxn38034_c: ALCOHOL-DEHYDROG-RXN | Ethanol + NAD <-> Acetaldehyde + NADH + H+ | cytosol | 1.1.1.1, 1.1.1.71 | rpc:RPC_2974 or pat:Patl_0425 or beo:BEH_25310 or ckl:CKL_1077 or efa:EF0111 or bmyo:BG05_3810 or bacq:DOE78_02695 or aamy:GFC30_272 or gmc:GY4MC1_3092 or gmc:GY4MC1_3461 or reh:H16_B1699 | -
rxn31362_c: Aldehyde Dehydrogenase, Putative (Aldh) | H2O + NAD + Acetaldehyde <-> Acetate + NADH + 2 H+ | cytosol | 1.2.1.3, 1.2.1.5 | bacq:DOE78_08980 or bon:A361_12885 or bcoh:BC6307_14935 | -
rxn30338_c: Acetyl-Coa Synthetase | ATP + CoA + Acetate -> PPi + AMP + Acetyl-CoA + H+ | cytosol | 6.2.1.1 | gst:HW35_05900 or bmet:BMMGA3_13235 | -
rxn38359_c: ATP:alpha-D-glucose 6-phosphotransferase | ATP + ALPHA-D-GLUCOSE <-> 6-O-phosphonato-alpha-D-glucopyranose + ADP + H+ | cytosol | 2.7.1.1, 2.7.1.2 | cbe:Cbei_4565 or myl:C3E77_01360 or aqt:FN924_15425 or bacq:DOE78_17125 or ptx:ABW99_20025 or hor:Hore_16050 or masy:DPH57_25640 | -
rxn38399_c: RXN-6182 | 6-O-phosphonato-alpha-D-glucopyranose <-> 6-O-phosphonato-beta-D-fructofuranose | cytosol | 5.3.1.9 | bbe:BBR47_08920 or erd:G7062_03030 or bif:N288_20660 | -
rxn38004_c: 6-phosphofructokinase | ATP + 6-O-phosphonato-beta-D-fructofuranose <-> ADP + H+ + 1,6-di-O-phosphonato-beta-D-fructofuranose | cytosol | 2.7.1.11 | baci:B1NLA3E_17180 | -
rxn38097_c: 1,6-Diphosphofructose aldolase | 1,6-di-O-phosphonato-beta-D-fructofuranose <-> Glycerone-phosphate + Glyceraldehyde3-phosphate | cytosol | 4.1.2.13 | gst:HW35_09230 | -
rxn33035_c: Triosephosphate Isomerase | Glyceraldehyde3-phosphate <-> Glycerone-phosphate | cytosol | 5.3.1.1 | bon:A361_24220 | -
rxn38113_c: 3-phosphoglyceraldehyde dehydrogenase | Glyceraldehyde3-phosphate + NAD + Phosphate <-> 1,3-Bisphospho-D-glycerate + NADH + H+ | cytosol | 1.2.1.12, 1.2.1.59 | bon:A361_22125 or xyk:GT347_12830 or bon:A361_24230 | -
rxn38257_c: 3-PGK | ATP + 3-Phosphoglycerate <-> ADP + 1,3-Bisphospho-D-glycerate | cytosol | 2.7.2.3 | bon:A361_24225 or dsd:GD606_04755 | -
rxn30665_c: D-fructose 1,6-diphosphatase | H2O + 1,6-di-O-phosphonato-beta-D-fructofuranose <-> Phosphate + 6-O-phosphonato-beta-D-fructofuranose | cytosol | 3.1.3.11 | bmet:BMMGA3_16110 or bmyc:DJ92_2056 | -
rxn15363_c: Protein-N(pai)-phosphohistidine:sugar N(pai)-phosphotransferase | Protein N-pros-phosphohistidine + ALPHA-D-GLUCOSE <-> Protein histidine + 6-O-phosphonato-alpha-D-glucopyranose | cytosol | 2.7.1.69 | bck:BCO26_2551 or phx:KGNDJEFE_00644 or vhl:BME96_14850 or bon:A361_01820 or prd:F7984_08470 or vpn:A21D_01816 | -
rxn06678_c: Protein-N(pai)-phosphohistidine:sugar N(pai)-phosphotransferase | Salicin + Protein N-pros-phosphohistidine <-> Salicin-6P + Protein histidine | cytosol | 2.7.1.69 | bck:BCO26_2551 or phx:KGNDJEFE_00644 or vhl:BME96_14850 | -
rxn03482_c: Salicin 6-phosphate glucohydrolase | Salicin-6P + H2O <-> Saligenin + beta-D-Glucose 6-phosphate | cytosol | 3.2.1.86 | tsg:HLK68_02250 or vhl:BME96_16595 or acit:HPK19_13555 or bacq:DOE78_05985 | -
rxn33404_c: Glucokinase | beta-D-Glucose + ATP <-> beta-D-Glucose 6-phosphate + ADP + H+ | cytosol | 2.7.1.1, 2.7.1.2 | cbe:Cbei_4565 or myl:C3E77_01360 or aqt:FN924_15425 or bacq:DOE78_17125 or ptx:ABW99_20025 or hor:Hore_16050 or masy:DPH57_25640 | -
rxn03481_c: Arbutin 6-phosphate glucohydrolase | Arbutin-6P + H2O <-> Quinol + beta-D-Glucose 6-phosphate | cytosol | 3.2.1.86 | tsg:HLK68_02250 or vhl:BME96_16595 or acit:HPK19_13555 or bacq:DOE78_05985 | -
rxn34220_c: Glucose-6-Phosphate Isomerase | D-glucose-6-phosphate <-> beta-D-Glucose 6-phosphate | cytosol | 5.1.3.15, 5.3.1.9 | bbe:BBR47_08920 or erd:G7062_03030 or bif:N288_20660 | -
rxn33486_c: Glucose-6-Phosphate Isomerase | beta-D-Glucose 6-phosphate <-> D-fructose-6-phosphate | cytosol | 5.3.1.9 | bbe:BBR47_08920 or erd:G7062_03030 or bif:N288_20660 | -
rxn06860_c: Protein-N(pai)-phosphohistidine:sugar N(pai)-phosphotransferase | Ursin + Protein N-pros-phosphohistidine <-> Arbutin-6P + Protein histidine | cytosol | 2.7.1.69 | bck:BCO26_2551 or phx:KGNDJEFE_00644 or vhl:BME96_14850 | -
rxn34185_c: Aldose 1-epimerase | D-Glucose <-> beta-D-Glucose | cytosol | 5.1.3.3 | agn:AFK25_11450 | -
rxn31329_c: Enzyme N6-(Dihydrolipoyl)Lysine:Nad+ Oxidoreductase; Dihydrolipoyl Dehydrogenase | Dihydrolipoamide-E + NAD <-> Enzyme N6-(lipoyl)lysine + NADH + H+ | cytosol | 1.8.1.4 | bon:A361_20110 or bon:A361_08805 or grc:GI584_10235 or bkw:BkAM31D_07550 | -
rxn33867_c: Phosphoglucomutase | Glucose-1-phosphate <-> D-glucose-6-phosphate | cytosol | 5.4.2.2, 5.4.2.5 | baci:B1NLA3E_03680 or salx:SALLE_v1c03860 | -

Genes: bon:A361_22125, xyk:GT347_12830, bon:A361_24230, nmk:CHR53_23105, pir:VN12_22025, vhl:BME96_06375, rpc:RPC_2974, pat:Patl_0425, beo:BEH_25310, ckl:CKL_1077, efa:EF0111, bmyo:BG05_3810, bacq:DOE78_02695, aamy:GFC30_272, gmc:GY4MC1_3092, gmc:GY4MC1_3461, reh:H16_B1699, bacq:DOE78_08980, bon:A361_12885, bcoh:BC6307_14935, cbe:Cbei_4565, myl:C3E77_01360, aqt:FN924_15425, bacq:DOE78_17125, ptx:ABW99_20025, hor:Hore_16050, masy:DPH57_25640, bon:A361_08800, vmo:VMUT_1161, agn:AFK25_11450, tsg:HLK68_02250, vhl:BME96_16595, acit:HPK19_13555, bacq:DOE78_05985, bon:A361_20110, bon:A361_08805, grc:GI584_10235, bkw:BkAM31D_07550, bon:A361_24225, dsd:GD606_04755, gst:HW35_09230, bon:A361_10110, bacq:DOE78_08585, gst:HW35_15660, bacq:DOE78_06990, dti:Desti_2542, baci:B1NLA3E_03680, salx:SALLE_v1c03860, baci:B1NLA3E_17180, bbe:BBR47_08920, erd:G7062_03030, bif:N288_20660, bon:A361_24220, baci:B1NLA3E_16880, scf:Spaf_1063, sti:Sthe_0507, bon:A361_08790, bon:A361_08795, mox:DAMO_1597, bon:A361_21880, bmet:BMMGA3_16110, bmyc:DJ92_2056, bck:BCO26_2551, phx:KGNDJEFE_00644, vhl:BME96_14850, bon:A361_01820, prd:F7984_08470, vpn:A21D_01816, gst:HW35_05900, bmet:BMMGA3_13235, bacq:DOE78_17150, bon:A361_22210, bif:N288_21585, bmet:BMMGA3_13575